One subsystem of Phaseolus_vulgaris_SEED_model (dengxiao01/model_contorl), a genome-scale metabolic model of Phaseolus vulgaris: 17 reactions and 20 genes.
The model file names no subsystems; reactions are grouped by the subsystem or pathway that their identifiers have in BiGG, VMH, KEGG or MetaCyc, so a group may be only a fragment of its pathway.

reaction | equation | compartment | EC | gene rule | PMID
ATP D ribose 5 phosphate diphosphotransferase | ATP + ribose-5-phosphate => AMP + H+ + PRPP | cytosol_0 | 2.7.6.1 | Phvul.003G228800.1 or Phvul.002G150900.1 or Phvul.006G033400.1 | -
D ribose 5 phosphate aldose ketose isomerase | ribose-5-phosphate <=> D-Ribulose5-phosphate | cytosol_0 | 5.3.1.6 | Phvul.006G100600.1 or Phvul.002G234600.1 or Phvul.007G036500.1 | -
D ribose 5 phosphate aldose ketose isomerase n0 | ribose-5-phosphate <=> D-Ribulose5-phosphate | nucleus_0 | 5.3.1.6 | Phvul.006G100600.1 or Phvul.002G234600.1 or Phvul.007G036500.1 | -
6-Phospho-D-gluconate:NADP+ 2-oxidoreductase (decarboxylating) | NADP + 6-Phospho-D-gluconate => NADPH + CO2 + D-Ribulose5-phosphate | mitochondria_0 | 1.1.1.351, 1.1.1.44 | Phvul.002G295300.1 or Phvul.004G046100.1 | -
Sedoheptulose 7 phosphate D glyceraldehyde 3 phosphate glycolaldehyde transferase d0 | Glyceraldehyde3-phosphate + Sedoheptulose7-phosphate <=> ribose-5-phosphate + D-Xylulose5-phosphate | stroma_0 | 2.2.1.1 | Phvul.007G006600.1 or Phvul.003G037400.1 | -
ATP D ribose 5 phosphate diphosphotransferase d0 | ATP + ribose-5-phosphate => AMP + H+ + PRPP | stroma_0 | 2.7.6.1 | Phvul.003G228800.1 or Phvul.002G150900.1 or Phvul.006G033400.1 | -
D ribose 5 phosphate aldose ketose isomerase d0 | ribose-5-phosphate <=> D-Ribulose5-phosphate | stroma_0 | 5.3.1.6 | Phvul.006G100600.1 or Phvul.002G234600.1 or Phvul.007G036500.1 | -
D-Ribulose-5-phosphate 3-epimerase | D-Ribulose5-phosphate <=> D-Xylulose5-phosphate | stroma_0 | 5.1.3.1 | Phvul.001G095400.1 or Phvul.003G188800.1 | -
beta D Fructose 6 phosphate D glyceraldehyde 3 phosphate glycolaldehyde transferase d0 | Glyceraldehyde3-phosphate + 6-O-phosphonato-beta-D-fructofuranose <=> D-Xylulose5-phosphate + D-Erythrose4-phosphate | stroma_0 | 2.2.1.1 | Phvul.007G006600.1 or Phvul.003G037400.1 | -
TRANSALDOL-RXN | Glyceraldehyde3-phosphate + Sedoheptulose7-phosphate <=> D-Erythrose4-phosphate + 6-O-phosphonato-beta-D-fructofuranose | stroma_0 | 2.2.1.2 | Phvul.003G218000.1 or Phvul.008G003600.1 | -
ATP:D-Gluconate 6-phosphotransferase | ATP + GLCN => ADP + H+ + 6-Phospho-D-gluconate | cytosol_0 | 2.7.1.12 | unknown gene | -
6-Phospho-D-gluconate:NADP+ 2-oxidoreductase (decarboxylating) | NADP + 6-Phospho-D-gluconate => NADPH + CO2 + D-Ribulose5-phosphate | cytosol_0 | 1.1.1.351, 1.1.1.44 | Phvul.002G295300.1 or Phvul.004G046100.1 | -
6-Phospho-D-glucono-1,5-lactone lactonohydrolase | H2O + 6-phospho-D-glucono-1-5-lactone <=> H+ + 6-Phospho-D-gluconate | cytosol_0 | 3.1.1.31 | Phvul.003G040800.1 | -
beta-D-Glucose-6-phosphate:NADP+ 1-oxoreductase | NADP + beta-D-Glucose 6-phosphate <=> NADPH + H+ + 6-phospho-D-glucono-1-5-lactone | cytosol_0 | 1.1.1.49 | Phvul.008G148700.1 or Phvul.008G016900.1 or Phvul.010G143200.1 or Phvul.004G057000.1 or Phvul.001G223300.1 | -
beta-D-Glucose-6-phosphate:NADP+ 1-oxoreductase | NADP + beta-D-Glucose 6-phosphate <=> NADPH + H+ + 6-phospho-D-glucono-1-5-lactone | stroma_0 | 1.1.1.49 | Phvul.008G148700.1 or Phvul.008G016900.1 or Phvul.010G143200.1 or Phvul.004G057000.1 or Phvul.001G223300.1 | -
6-Phospho-D-glucono-1,5-lactone lactonohydrolase | H2O + 6-phospho-D-glucono-1-5-lactone <=> H+ + 6-Phospho-D-gluconate | stroma_0 | 3.1.1.31 | Phvul.003G040800.1 | -
6-Phospho-D-gluconate:NADP+ 2-oxidoreductase (decarboxylating) | NADP + 6-Phospho-D-gluconate => NADPH + CO2 + D-Ribulose5-phosphate | stroma_0 | 1.1.1.351, 1.1.1.44 | Phvul.002G295300.1 or Phvul.004G046100.1 | -

Genes: Phvul.003G228800.1, Phvul.002G150900.1, Phvul.006G033400.1, Phvul.006G100600.1, Phvul.002G234600.1, Phvul.007G036500.1, Phvul.002G295300.1, Phvul.004G046100.1, Phvul.001G095400.1, Phvul.003G188800.1, Phvul.007G006600.1, Phvul.003G037400.1, Phvul.003G040800.1, Phvul.008G148700.1, Phvul.008G016900.1, Phvul.010G143200.1, Phvul.004G057000.1, Phvul.001G223300.1, Phvul.003G218000.1, Phvul.008G003600.1

Subsystem: Pentose phosphate pathway